Cell Envelope Biosynthesis in an organism or community that the file does not name
Subsystem of bin_15_operams (gzampieri/coco_paper), a genome-scale metabolic model of an organism or community that the file does not name. It holds 83 reactions and 33 genes.
The model file names no subsystems; reactions are grouped by the subsystem or pathway that their identifiers have in BiGG, VMH, KEGG or MetaCyc, so a group may be only a fragment of its pathway.

1. 3-oxoacyl-[acyl-carrier-protein] reductase (n-C4:0) (3OAR40), EC 1.1.1.100
   Acetoacetyl-ACP + H+ + NADPH <-> (3R)-3-Hydroxyacyl-[acyl-carrier protein] + NADP+  (cytosol)
   Genes: bin_15_operams__28_4 or bin_15_operams__4_145 or bin_15_operams__5_181

2. 3-hydroxyacyl-[acyl-carrier-protein] dehydratase (n-C4:0) (3HAD40), EC 4.2.1.58
   (3R)-3-Hydroxyacyl-[acyl-carrier protein] -> But-2-enoyl-[acyl-carrier protein] + H2O  (cytosol)
   Genes: bin_15_operams__15_18

3. Enoyl-[acyl-carrier-protein] reductase (NADPH) (n-C4:0) (EAR40y), EC 2.3.1.86
   But-2-enoyl-[acyl-carrier protein] + H+ + NADPH -> Butyryl-ACP (n-C4:0ACP) + NADP+  (cytosol)

4. 3-oxoacyl-[acyl-carrier-protein] synthase (n-C6:0) (3OAS60), EC 2.3.1.86
   Butyryl-ACP (n-C4:0ACP) + H+ + Malonyl-[acyl-carrier protein] -> 3-Oxohexanoyl-[acyl-carrier protein] + Acyl carrier protein + CO2  (cytosol)
   Genes: bin_15_operams__4_143 or bin_15_operams__4_147

5. 3-oxoacyl-[acyl-carrier-protein] reductase (n-C6:0) (3OAR60), EC 2.3.1.86
   3-Oxohexanoyl-[acyl-carrier protein] + H+ + NADPH <-> (R)-3-Hydroxyhexanoyl-[acyl-carrier protein] + NADP+  (cytosol)
   Genes: bin_15_operams__28_4 or bin_15_operams__4_145 or bin_15_operams__5_181

6. 3-hydroxyacyl-[acyl-carrier-protein] dehydratase (n-C6:0) (3HAD60), EC 4.2.1.59
   (R)-3-Hydroxyhexanoyl-[acyl-carrier protein] -> H2O + Trans-Hex-2-enoyl-[acyl-carrier protein]  (cytosol)
   Genes: bin_15_operams__15_18

7. Enoyl-[acyl-carrier-protein] reductase (NADPH) (n-C6:0) (EAR60y), EC 2.3.1.86
   H+ + NADPH + Trans-Hex-2-enoyl-[acyl-carrier protein] -> Hexanoyl-ACP (n-C6:0ACP) + NADP+  (cytosol)

8. 3-oxoacyl-[acyl-carrier-protein] synthase (n-C8:0) (3OAS80), EC 2.3.1.86
   H+ + Hexanoyl-ACP (n-C6:0ACP) + Malonyl-[acyl-carrier protein] -> 3-Oxooctanoyl-[acyl-carrier protein] + Acyl carrier protein + CO2  (cytosol)
   Genes: bin_15_operams__4_143 or bin_15_operams__4_147

9. 3-oxoacyl-[acyl-carrier-protein] reductase (n-C8:0) (3OAR80), EC 2.3.1.86
   3-Oxooctanoyl-[acyl-carrier protein] + H+ + NADPH <-> (R)-3-Hydroxyoctanoyl-[acyl-carrier protein] + NADP+  (cytosol)
   Genes: bin_15_operams__28_4 or bin_15_operams__4_145 or bin_15_operams__5_181

10. 3-hydroxyacyl-[acyl-carrier-protein] dehydratase (n-C8:0) (3HAD80), EC 4.2.1.59
   (R)-3-Hydroxyoctanoyl-[acyl-carrier protein] -> H2O + Trans-Oct-2-enoyl-[acyl-carrier protein]  (cytosol)
   Genes: bin_15_operams__15_18

11. Enoyl-[acyl-carrier-protein] reductase (NADPH) (n-C8:0) (EAR80y), EC 2.3.1.86
   H+ + NADPH + Trans-Oct-2-enoyl-[acyl-carrier protein] -> NADP+ + Octanoyl-ACP (n-C8:0ACP)  (cytosol)

12. 3-oxoacyl-[acyl-carrier-protein] synthase (n-C10:0) (3OAS100), EC 2.3.1.86
   H+ + Malonyl-[acyl-carrier protein] + Octanoyl-ACP (n-C8:0ACP) -> 3-Oxodecanoyl-[acyl-carrier protein] + Acyl carrier protein + CO2  (cytosol)
   Genes: bin_15_operams__4_143 or bin_15_operams__4_147

13. 3-oxoacyl-[acyl-carrier-protein] reductase (n-C10:0) (3OAR100), EC 2.3.1.86
   3-Oxodecanoyl-[acyl-carrier protein] + H+ + NADPH <-> (R)-3-Hydroxydecanoyl-[acyl-carrier protein] + NADP+  (cytosol)
   Genes: bin_15_operams__28_4 or bin_15_operams__4_145 or bin_15_operams__5_181

14. 3-hydroxyacyl-[acyl-carrier-protein] dehydratase (n-C10:0) (3HAD100), EC 4.2.1.59
   (R)-3-Hydroxydecanoyl-[acyl-carrier protein] -> H2O + Trans-Dec-2-enoyl-[acyl-carrier protein]  (cytosol)
   Genes: bin_15_operams__15_18

15. Trans-2-decenoyl-ACP isomerase (T2DECAI)
   Trans-Dec-2-enoyl-[acyl-carrier protein] <-> Cis-dec-3-enoyl-[acyl-carrier protein] (n-C10:1)  (cytosol)
   Genes: bin_15_operams__15_18

16. 3-oxoacyl-[acyl-carrier-protein] synthase (n-C12:1) (3OAS121), EC 2.3.1.41
   Cis-dec-3-enoyl-[acyl-carrier protein] (n-C10:1) + H+ + Malonyl-[acyl-carrier protein] -> 3-oxo-cis-dodec-5-enoyl-[acyl-carrier protein] + Acyl carrier protein + CO2  (cytosol)
   Genes: bin_15_operams__4_143 or bin_15_operams__4_147

17. 3-oxoacyl-[acyl-carrier-protein] reductase (n-C12:1) (3OAR121), EC 1.1.1.100
   3-oxo-cis-dodec-5-enoyl-[acyl-carrier protein] + H+ + NADPH -> (R)-3-hydroxy-cis-dodec-5-enoyl-[acyl-carrier protein] + NADP+  (cytosol)
   Genes: bin_15_operams__28_4 or bin_15_operams__4_145 or bin_15_operams__5_181

18. 3-hydroxyacyl-[acyl-carrier-protein] dehydratase (n-C12:1) (3HAD121), EC 4.2.1.61
   (R)-3-hydroxy-cis-dodec-5-enoyl-[acyl-carrier protein] -> H2O + Trans-3-cis-5-dodecenoyl-[acyl-carrier protein]  (cytosol)
   Genes: bin_15_operams__15_18

19. Enoyl-[acyl-carrier-protein] reductase (NADPH) (n-C12:1) (EAR121y), EC 1.3.1.10
   H+ + NADPH + Trans-3-cis-5-dodecenoyl-[acyl-carrier protein] -> Cis-dodec-5-enoyl-[acyl-carrier protein] (n-C12:1) + NADP+  (cytosol)

20. 3-oxoacyl-[acyl-carrier-protein] synthase (n-C14:1) (3OAS141), EC 2.3.1.41
   Cis-dodec-5-enoyl-[acyl-carrier protein] (n-C12:1) + H+ + Malonyl-[acyl-carrier protein] -> 3-oxo-cis-myristol-7-eoyl-[acyl-carrier protein] + Acyl carrier protein + CO2  (cytosol)
   Genes: bin_15_operams__4_143 or bin_15_operams__4_147

21. 3-oxoacyl-[acyl-carrier-protein] reductase (n-C14:1) (3OAR141), EC 1.1.1.100
   3-oxo-cis-myristol-7-eoyl-[acyl-carrier protein] + H+ + NADPH -> (R)-3-hydroxy-cis-myristol-7-eoyl-[acyl-carrier protein] + NADP+  (cytosol)
   Genes: bin_15_operams__28_4 or bin_15_operams__4_145 or bin_15_operams__5_181

22. 3-hydroxyacyl-[acyl-carrier-protein] dehydratase (n-C14:1) (3HAD141), EC 4.2.1.61
   (R)-3-hydroxy-cis-myristol-7-eoyl-[acyl-carrier protein] -> H2O + Trans-3-cis-7-myristoleoyl-[acyl-carrier protein]  (cytosol)
   Genes: bin_15_operams__15_18

23. Enoyl-[acyl-carrier-protein] reductase (NADPH) (n-C14:1) (EAR141y), EC 1.3.1.10
   H+ + NADPH + Trans-3-cis-7-myristoleoyl-[acyl-carrier protein] -> NADP+ + Cis-tetradec-7-enoyl-[acyl-carrier protein] (n-C14:1)  (cytosol)

24. 3-oxoacyl-[acyl-carrier-protein] synthase (n-C16:1) (3OAS161), EC 2.3.1.41
   H+ + Malonyl-[acyl-carrier protein] + Cis-tetradec-7-enoyl-[acyl-carrier protein] (n-C14:1) -> 3-oxo-cis-palm-9-eoyl-[acyl-carrier protein] + Acyl carrier protein + CO2  (cytosol)
   Genes: bin_15_operams__4_143 or bin_15_operams__4_147

25. 3-oxoacyl-[acyl-carrier-protein] reductase (n-C16:1) (3OAR161), EC 1.1.1.100
   3-oxo-cis-palm-9-eoyl-[acyl-carrier protein] + H+ + NADPH -> (R)-3-hydroxy-cis-palm-9-eoyl-[acyl-carrier protein] + NADP+  (cytosol)
   Genes: bin_15_operams__28_4 or bin_15_operams__4_145 or bin_15_operams__5_181

26. 3-hydroxyacyl-[acyl-carrier-protein] dehydratase (n-C16:1) (3HAD161), EC 4.2.1.61
   (R)-3-hydroxy-cis-palm-9-eoyl-[acyl-carrier protein] -> H2O + Trans-3-cis-9-palmitoleoyl-[acyl-carrier protein]  (cytosol)
   Genes: bin_15_operams__15_18

27. Enoyl-[acyl-carrier-protein] reductase (NADH) (n-C16:1) (EAR161x), EC 1.3.1.9
   H+ + NADH + Trans-3-cis-9-palmitoleoyl-[acyl-carrier protein] -> Cis-hexadec-9-enoyl-[acyl-carrier protein] (n-C16:1) + NAD+  (cytosol)

28. 3-oxoacyl-[acyl-carrier-protein] synthase (n-C18:1) (3OAS181), EC 2.3.1.179
   H+ + Cis-hexadec-9-enoyl-[acyl-carrier protein] (n-C16:1) + Malonyl-[acyl-carrier protein] -> 3-oxo-cis-vacc-11-enoyl-[acyl-carrier protein] + Acyl carrier protein + CO2  (cytosol)
   Genes: bin_15_operams__4_143 or bin_15_operams__4_147

29. 3-oxoacyl-[acyl-carrier-protein] reductase (n-C18:1) (3OAR181), EC 1.1.1.100
   3-oxo-cis-vacc-11-enoyl-[acyl-carrier protein] + H+ + NADPH -> (R)-3-hydroxy-cis-vacc-11-enoyl-[acyl-carrier protein] + NADP+  (cytosol)
   Genes: bin_15_operams__28_4 or bin_15_operams__4_145 or bin_15_operams__5_181

30. 3-hydroxyacyl-[acyl-carrier-protein] dehydratase (n-C18:1) (3HAD181), EC 4.2.1.61
   (R)-3-hydroxy-cis-vacc-11-enoyl-[acyl-carrier protein] -> H2O + Trans-3-cis-11-vacceoyl-[acyl-carrier protein]  (cytosol)
   Genes: bin_15_operams__15_18

31. Enoyl-[acyl-carrier-protein] reductase (NADPH) (n-C18:1) (EAR181y), EC 1.3.1.10
   H+ + NADPH + Trans-3-cis-11-vacceoyl-[acyl-carrier protein] -> NADP+ + Cis-octadec-11-enoyl-[acyl-carrier protein] (n-C18:1)  (cytosol)

32. Acyl-[acyl-carrier-protein] synthetase (n-C14:0) (AACPS1), EC 6.2.1.20
   Acyl carrier protein + ATP + Tetradecanoate (n-C14:0) -> AMP + Myristoyl-ACP (n-C14:0ACP) + Diphosphate  (cytosol)
   Genes: bin_15_operams__4_144

33. 3-oxoacyl-[acyl-carrier-protein] synthase (n-C16:0) (3OAS160), EC 2.3.1.86
   H+ + Malonyl-[acyl-carrier protein] + Myristoyl-ACP (n-C14:0ACP) -> 3-Oxohexadecanoyl-[acyl-carrier protein] + Acyl carrier protein + CO2  (cytosol)
   Genes: bin_15_operams__4_143 or bin_15_operams__4_147

34. 3-oxoacyl-[acyl-carrier-protein] reductase (n-C16:0) (3OAR160), EC 2.3.1.86
   3-Oxohexadecanoyl-[acyl-carrier protein] + H+ + NADPH <-> R-3-hydroxypalmitoyl-[acyl-carrier protein] + NADP+  (cytosol)
   Genes: bin_15_operams__28_4 or bin_15_operams__4_145 or bin_15_operams__5_181

35. 3-hydroxyacyl-[acyl-carrier-protein] dehydratase (n-C16:0) (3HAD160), EC 4.2.1.59
   R-3-hydroxypalmitoyl-[acyl-carrier protein] -> H2O + Trans-Hexadec-2-enoyl-[acyl-carrier protein]  (cytosol)
   Genes: bin_15_operams__15_18

36. Enoyl-[acyl-carrier-protein] reductase (NADH) (n-C16:0) (EAR160x), EC 1.3.1.9
   H+ + NADH + Trans-Hexadec-2-enoyl-[acyl-carrier protein] -> NAD+ + Palmitoyl-ACP (n-C16:0ACP)  (cytosol)

37. 3-oxoacyl-[acyl-carrier-protein] synthase (n-C18:0) (3OAS180), EC 2.3.1.41
   H+ + Malonyl-[acyl-carrier protein] + Palmitoyl-ACP (n-C16:0ACP) -> 3-Oxooctadecanoyl-[acyl-carrier protein] + Acyl carrier protein + CO2  (cytosol)
   Genes: bin_15_operams__4_143 or bin_15_operams__4_147

38. 3-oxoacyl-[acyl-carrier-protein] reductase (n-C18:0) (3OAR180), EC 1.1.1.100
   3-Oxooctadecanoyl-[acyl-carrier protein] + H+ + NADPH <-> (R)-3-Hydroxyoctadecanoyl-[acyl-carrier protein] + NADP+  (cytosol)
   Genes: bin_15_operams__28_4 or bin_15_operams__4_145 or bin_15_operams__5_181

39. 3-hydroxyacyl-[acyl-carrier-protein] dehydratase (n-C18:0) (3HAD180), EC 4.2.1.61
   (R)-3-Hydroxyoctadecanoyl-[acyl-carrier protein] -> H2O + Trans-octadec-2-enoyl-[acyl-carrier protein]  (cytosol)
   Genes: bin_15_operams__15_18

40. Enoyl-[acyl-carrier-protein] reductase (NADH) (n-C18:0) (EAR180x), EC 1.3.1.9
   H+ + NADH + Trans-octadec-2-enoyl-[acyl-carrier protein] -> NAD+ + Octadecanoyl-ACP (n-C18:0ACP)  (cytosol)

41. Acyl-[acyl-carrier-protein] synthetase  (n-C14:1) (AACPS2), EC 6.2.1.20
   Acyl carrier protein + ATP + Tetradecenoate (n-C14:1) -> AMP + Diphosphate + Cis-tetradec-7-enoyl-[acyl-carrier protein] (n-C14:1)  (cytosol)
   Genes: bin_15_operams__4_144

42. Acyl-[acyl-carrier-protein] synthetase  (n-C16:0) (AACPS3), EC 6.2.1.20
   Acyl carrier protein + ATP + Hexadecanoate (n-C16:0) -> AMP + Palmitoyl-ACP (n-C16:0ACP) + Diphosphate  (cytosol)
   Genes: bin_15_operams__4_144

43. Acyl-[acyl-carrier-protein] synthetase  (n-C16:1) (AACPS4)
   Acyl carrier protein + ATP + Hexadecenoate (n-C16:1) -> AMP + Cis-hexadec-9-enoyl-[acyl-carrier protein] (n-C16:1) + Diphosphate  (cytosol)
   Genes: bin_15_operams__4_144

44. Acyl-[acyl-carrier-protein] synthetase  (n-C18:1) (AACPS5)
   Acyl carrier protein + ATP + Octadecenoate (n-C18:1) -> AMP + Cis-octadec-11-enoyl-[acyl-carrier protein] (n-C18:1) + Diphosphate  (cytosol)
   Genes: bin_15_operams__4_144

45. Acyl-[acyl-carrier-protein] synthetase  (n-C18:0) (AACPS6), EC 6.2.1.20
   Acyl carrier protein + ATP + Octadecanoate (n-C18:0) -> AMP + Octadecanoyl-ACP (n-C18:0ACP) + Diphosphate  (cytosol)
   Genes: bin_15_operams__4_144

46. Acyl-[acyl-carrier-protein] synthetase  (n-C12:0) (AACPS7), EC 6.2.1.
   Acyl carrier protein + ATP + Dodecanoate (n-C12:0) -> AMP + Dodecanoyl-ACP (n-C12:0ACP) + Diphosphate  (cytosol)
   Genes: bin_15_operams__4_144

47. 3-oxoacyl-[acyl-carrier-protein] synthase (n-C14:0) (3OAS140), EC 2.3.1.86
   Dodecanoyl-ACP (n-C12:0ACP) + H+ + Malonyl-[acyl-carrier protein] -> 3-Oxotetradecanoyl-[acyl-carrier protein] + Acyl carrier protein + CO2  (cytosol)
   Genes: bin_15_operams__4_143 or bin_15_operams__4_147

48. 3-oxoacyl-[acyl-carrier-protein] reductase (n-C14:0) (3OAR140), EC 2.3.1.86
   3-Oxotetradecanoyl-[acyl-carrier protein] + H+ + NADPH <-> (R)-3-Hydroxytetradecanoyl-[acyl-carrier protein] + NADP+  (cytosol)
   Genes: bin_15_operams__28_4 or bin_15_operams__4_145 or bin_15_operams__5_181

49. 3-hydroxyacyl-[acyl-carrier-protein] dehydratase (n-C14:0) (3HAD140), EC 4.2.1.59
   (R)-3-Hydroxytetradecanoyl-[acyl-carrier protein] -> H2O + Trans-Tetradec-2-enoyl-[acyl-carrier protein]  (cytosol)
   Genes: bin_15_operams__15_18

50. Enoyl-[acyl-carrier-protein] reductase (NADH) (n-C14:0) (EAR140x), EC 2.3.1.-
   H+ + NADH + Trans-Tetradec-2-enoyl-[acyl-carrier protein] -> Myristoyl-ACP (n-C14:0ACP) + NAD+  (cytosol)

51. Acyl-[acyl-carrier-protein] synthetase  (n-C10:0) (AACPS8), EC 6.2.1.20
   Acyl carrier protein + ATP + Decanoate (n-C10:0) -> AMP + Decanoyl-ACP (n-C10:0ACP) + Diphosphate  (cytosol)
   Genes: bin_15_operams__4_144

52. 3-oxoacyl-[acyl-carrier-protein] synthase (n-C12:0) (3OAS120), EC 2.3.1.86
   Decanoyl-ACP (n-C10:0ACP) + H+ + Malonyl-[acyl-carrier protein] -> 3-Oxododecanoyl-[acyl-carrier protein] + Acyl carrier protein + CO2  (cytosol)
   Genes: bin_15_operams__4_143 or bin_15_operams__4_147

53. 3-oxoacyl-[acyl-carrier-protein] reductase (n-C12:0) (3OAR120), EC 2.3.1.86
   3-Oxododecanoyl-[acyl-carrier protein] + H+ + NADPH <-> (R)-3-Hydroxydodecanoyl-[acyl-carrier protein] + NADP+  (cytosol)
   Genes: bin_15_operams__28_4 or bin_15_operams__4_145 or bin_15_operams__5_181

54. 3-hydroxyacyl-[acyl-carrier-protein] dehydratase (n-C12:0) (3HAD120), EC 4.2.1.59
   (R)-3-Hydroxydodecanoyl-[acyl-carrier protein] -> H2O + Trans-Dodec-2-enoyl-[acyl-carrier protein]  (cytosol)
   Genes: bin_15_operams__15_18

55. Enoyl-[acyl-carrier-protein] reductase (NADPH) (n-C12:0) (EAR120y), EC 2.3.1.86
   H+ + NADPH + Trans-Dodec-2-enoyl-[acyl-carrier protein] -> Dodecanoyl-ACP (n-C12:0ACP) + NADP+  (cytosol)

56. Acyl-[acyl-carrier-protein] synthetase  (n-C8:0) (AACPS9), EC 6.2.1.
   Acyl carrier protein + ATP + Octanoate (n-C8:0) -> AMP + Octanoyl-ACP (n-C8:0ACP) + Diphosphate  (cytosol)
   Genes: bin_15_operams__4_144

57. Fatty-acyl-ACP hydrolase (FA100ACPHi), EC 3.1.2.21
   Decanoyl-ACP (n-C10:0ACP) + H2O -> Acyl carrier protein + Decanoate (n-C10:0) + H+  (cytosol)

58. D-alanine-D-alanine ligase (reversible) (ALAALAr), EC 6.3.2.4
   2 D-Alanine + ATP <-> ADP + D-Alanyl-D-alanine + H+ + Phosphate  (cytosol)
   Genes: bin_15_operams__3_52 or bin_15_operams__7_121 or bin_15_operams__8_77

59. UDP-N-acetylmuramoyl-L-alanyl-D-glutamyl-meso-2,6-diaminopimeloyl-D-alanyl-D-alanine synthetase (UGMDDS), EC 6.3.2.10
   D-Alanyl-D-alanine + ATP + UDP-N-acetylmuramoyl-L-alanyl-D-gamma-glutamyl-meso-2,6-diaminopimelate -> ADP + H+ + Phosphate + UDP-N-acetylmuramoyl-L-alanyl-D-glutamyl-meso-2,6-diaminopimeloyl-D-alanyl-D-alanine  (cytosol)
   Genes: bin_15_operams__27_306

60. Phospho-N-acetylmuramoyl-pentapeptide-transferase (meso-2,6-diaminopimelate) (PAPPT3), EC 2.7.8.13
   Undecaprenyl phosphate + UDP-N-acetylmuramoyl-L-alanyl-D-glutamyl-meso-2,6-diaminopimeloyl-D-alanyl-D-alanine -> Undecaprenyl-diphospho-N-acetylmuramoyl-L-alanyl-D-glutamyl-meso-2,6-diaminopimeloyl-D-alanyl-D-alanine + UMP  (cytosol)
   Genes: bin_15_operams__27_307

61. UDP-N-acetylglucosamine-N-acetylmuramyl-(pentapeptide)pyrophosphoryl-undecaprenol N-acetylglucosamine transferase (UAGPT3), EC 2.4.1.227
   UDP-N-acetyl-D-glucosamine + Undecaprenyl-diphospho-N-acetylmuramoyl-L-alanyl-D-glutamyl-meso-2,6-diaminopimeloyl-D-alanyl-D-alanine -> H+ + Undecaprenyl-diphospho-N-acetylmuramoyl-(N-acetylglucosamine)-L-ala-D-glu-meso-2,6-diaminopimeloyl-D-ala-D-ala + UDP  (cytosol)
   Genes: bin_15_operams__27_309

62. Ethanolamine ammonia-lyase (ETHAAL), EC 4.3.1.7
   Ethanolamine -> Acetaldehyde + Ammonium  (cytosol)

63. Fatty-acid-CoA ligase (tetradecenoate transport via vectoral Co-A coupling) (FACOAL141t2pp)
   ATP [cytosol] + CoA [cytosol] + H+ [periplasm] + Tetradecenoate (n-C14:1) [periplasm] -> AMP [cytosol] + H+ [cytosol] + Diphosphate [cytosol] + Tetradecenoyl-CoA (n-C14:1CoA) [cytosol]

64. Fatty-acid-CoA thioesterase (tetradecenoate) (FACOAE141)
   H2O + Tetradecenoyl-CoA (n-C14:1CoA) -> CoA + H+ + Tetradecenoate (n-C14:1)  (cytosol)

65. Fatty-acid-CoA ligase (hexadecenoate transport via vectoral Co-A coupling) (FACOAL161t2pp)
   ATP [cytosol] + CoA [cytosol] + H+ [periplasm] + Hexadecenoate (n-C16:1) [periplasm] -> AMP [cytosol] + H+ [cytosol] + Hexadecenoyl-CoA (n-C16:1CoA) [cytosol] + Diphosphate [cytosol]

66. Fatty-acid-CoA thioesterase (hexadecenoate) (FACOAE161)
   H2O + Hexadecenoyl-CoA (n-C16:1CoA) -> CoA + H+ + Hexadecenoate (n-C16:1)  (cytosol)

67. Glucosamine-1-phosphate N-acetyltransferase (G1PACT), EC 2.3.1.157
   Acetyl-CoA + D-Glucosamine 1-phosphate -> N-Acetyl-D-glucosamine 1-phosphate + CoA + H+  (cytosol)
   Genes: bin_15_operams__22_14 or bin_15_operams__27_283

68. UDP-N-acetylglucosamine diphosphorylase (UAGDP), EC 2.7.7.23
   N-Acetyl-D-glucosamine 1-phosphate + H+ + UTP -> Diphosphate + UDP-N-acetyl-D-glucosamine  (cytosol)
   Genes: bin_15_operams__22_14 or bin_15_operams__27_283

69. UDP-N-acetylglucosamine 1-carboxyvinyltransferase (UAGCVT), EC 2.5.1.7
   Phosphoenolpyruvate + UDP-N-acetyl-D-glucosamine -> Phosphate + UDP-N-acetyl-3-O-(1-carboxyvinyl)-D-glucosamine  (cytosol)
   Genes: bin_15_operams__10_24 or bin_15_operams__10_99 or bin_15_operams__21_28 or bin_15_operams__27_310

70. UDP-N-acetylenolpyruvoylglucosamine reductase (UAPGR), EC 1.3.1.98
   H+ + NADPH + UDP-N-acetyl-3-O-(1-carboxyvinyl)-D-glucosamine -> NADP+ + UDP-N-acetylmuramate  (cytosol)
   Genes: bin_15_operams__5_143

71. UDP-N-acetylmuramoyl-L-alanine synthetase (UAMAS), EC 6.3.2.8
   L-Alanine + ATP + UDP-N-acetylmuramate -> ADP + H+ + Phosphate + UDP-N-acetylmuramoyl-L-alanine  (cytosol)
   Genes: bin_15_operams__27_323

72. UDP-N-acetylmuramoyl-L-alanyl-D-glutamate synthetase (UAMAGS), EC 6.3.2.9
   ATP + D-Glutamate + UDP-N-acetylmuramoyl-L-alanine -> ADP + H+ + Phosphate + UDP-N-acetylmuramoyl-L-alanyl-D-glutamate  (cytosol)
   Genes: bin_15_operams__10_69

73. UDP-N-acetylmuramoyl-L-alanyl-D-glutamyl-meso-2,6-diaminopimelate synthetase (UAAGDS), EC 6.3.2.13
   Meso-2,6-Diaminoheptanedioate + ATP + UDP-N-acetylmuramoyl-L-alanyl-D-glutamate -> ADP + H+ + Phosphate + UDP-N-acetylmuramoyl-L-alanyl-D-gamma-glutamyl-meso-2,6-diaminopimelate  (cytosol)
   Genes: bin_15_operams__27_305

74. UTP-glucose-1-phosphate uridylyltransferase (irreversible) (GALUi), EC 2.7.7.9
   D-Glucose 1-phosphate + H+ + UTP -> Diphosphate + UDPglucose  (cytosol)
   Genes: bin_15_operams__15_19

75. GDP-mannose mannosyl hydrolase (GDPMNH)
   GDP-D-mannose + H2O -> GDP + H+ + D-Mannose  (cytosol)

76. Glutamine-fructose-6-phosphate transaminase (GF6PTA), EC 2.6.1.16
   D-Fructose 6-phosphate + L-Glutamine -> D-Glucosamine 6-phosphate + L-Glutamate  (cytosol)
   Genes: bin_15_operams__13_45 or bin_15_operams__2_138 or bin_15_operams__2_38 or bin_15_operams__6_105

77. Phosphoglucosamine mutase (PGAMT), EC 5.4.2.10
   D-Glucosamine 1-phosphate <-> D-Glucosamine 6-phosphate  (cytosol)
   Genes: bin_15_operams__10_45 or bin_15_operams__11_74

78. Murein D,D-carboxypeptidase (murein5px4p) (periplasm) (MDDCP1ex), EC 3.4.16.4
   H2O + Two disacharide linked murein units, pentapeptide crosslinked tetrapeptide (A2pm->D-ala) (middle of chain) -> D-Alanine + Two disacharide linked murein units, tetrapeptide corsslinked tetrapeptide (A2pm->D-ala) (middle of chain)  (extracellular space)
   Genes: bin_15_operams__4_89

79. Murein D,D-carboxypeptidase (murein5px4px4p) (periplasm) (MDDCP2ex), EC 3.4.16.4
   H2O + Three disacharide linked murein units (pentapeptide crosslinked tetrapeptide (A2pm->D-ala) tetrapeptide corsslinked tetrapeptide (A2pm->D-ala)) (middle of chain) -> D-Alanine + Three disacharide linked murein units (tetrapeptide crosslinked tetrapeptide (A2pm->D-ala) & tetrapeptide corsslinked tetrapeptide (A2pm->D-ala)) (middle of chain)  (extracellular space)
   Genes: bin_15_operams__4_89

80. Murein D,D-carboxypeptidase (murein5p5p) (periplasm) (MDDCP3ex), EC 3.4.16.4
   H2O + Two linked disacharide pentapeptide murein units (uncrosslinked, middle of chain) -> D-Alanine + Two linked disacharide pentapeptide and tetrapeptide murein units (uncrosslinked, middle of chain)  (extracellular space)
   Genes: bin_15_operams__4_89

81. Murein D,D-carboxypeptidase (murein5p4p) (periplasm) (MDDCP4ex), EC 3.4.16.4
   H2O + Two linked disacharide pentapeptide and tetrapeptide murein units (uncrosslinked, middle of chain) -> D-Alanine + Two linked disacharide tetrapeptide murein units (uncrosslinked, middle of chain)  (extracellular space)
   Genes: bin_15_operams__4_89

82. Murein D,D-carboxypeptidase (murein5p3p) (periplasm) (MDDCP5ex), EC 3.4.16.4
   H2O + Two linked disacharide pentapeptide and tripeptide murein units (uncrosslinked, middle of chain) -> D-Alanine + Two linked disacharide tetrapeptide and tripeptide murein units (uncrosslinked, middle of chain)  (extracellular space)
   Genes: bin_15_operams__4_89

83. Undecaprenyl-diphosphatase (UDCPDP)
   H2O + Undecaprenyl diphosphate -> H+ + Phosphate + Undecaprenyl phosphate  (cytosol)
   Genes: bin_15_operams__27_188 or bin_15_operams__27_243